Vitamin B12 metabolism in Neisseria subflava NJ9703
Subsystem of AGORA 1.03 Neisseria subflava NJ9703, a genome-scale metabolic model of Neisseria subflava NJ9703. It holds 14 reactions and 6 genes.

reaction | equation | compartment | EC | gene rule | PMID
Cobinamide adenyltransferase | ATP + Cobinamide + H+ ⇌ Adenosyl cobinamide + triphosphate(5-) | cytosol | 2.5.1.17 | g.2187.peg.63 | -
Adenosyl cobinamide kinase | Adenosyl cobinamide + ATP → Adenosyl cobinamide phosphate + ADP + H+ | cytosol | 2.7.1.156 | unknown gene | -
Adenosyl cobinamide phosphate guanyltransferase | Adenosyl cobinamide phosphate + GTP + H+ → Adenosine-GDP-cobinamide + Diphosphate | cytosol | 2.7.7.62 | unknown gene | -
Adenosylcobalamin 5-phosphate synthase | Adenosine-GDP-cobinamide + N1-(alpha-D-ribosyl)-5,6-dimethylbenzimidazole → Adenosylcobalamin + GMP + H+ | cytosol | 2.7.8.26 | unknown gene | -
precorrin-8X methylmutase | cobalt-precorrin 8 ⇌ Cobyrinate | cytosol | 5.4.99.60 | g.2187.peg.78 | -
Oxygen Independent coproporphyrinogen-III oxidase | 2 S-Adenosyl-L-methionine + Coproporphyrinogen III → 2 CO2 + 2 5-Deoxyadenosine + 2 L-methionine + Protoporphyrinogen IX | cytosol | 1.3.98.3, 1.3.99.22 | g.2187.peg.2190 | -
cob(II)yrinic acid a,c-diamide reductase | 2 Cob(II)yrinate a,c diamide + NADH → 2 Cob(I)yrinate a,c diamide + H+ + NAD+ | cytosol | - | 546268.4.peg.1839 | -
cob(I)yrinic acid a,c-diamide adenosyltransferase | ATP + Cob(I)yrinate a,c diamide + H+ → Adenosyl cobyrinate diamide + triphosphate(5-) | cytosol | 2.5.1.17 | 546268.4.peg.1839 | -
precorrin-8X methylmutase | H+ + Precorrin 8 → Hydrogenobyrinate | cytosol | 5.4.99.61 | g.2187.peg.78 | -
alpha-ribazole 5-phosphate phosphatase | N1-(5-Phospho-alpha-D-ribosyl)-5,6-dimethylbenzimidazole + H2O → phosphate + N1-(alpha-D-ribosyl)-5,6-dimethylbenzimidazole | cytosol | 3.1.3.73 | unknown gene | -
sirohydrochlorin ferrochelatase | Fe2+ + sirohydrochlorin → 3 H+ + Siroheme | cytosol | 4.99.1.4 | g.2187.peg.966 | -
S adenosyl L methionine uroporphyrinogen III C methyltransferase | S-Adenosyl-L-methionine + Uroporphyrinogen III ⇌ S-Adenosyl-L-homocysteine + H+ + Precorrin 1 | cytosol | - | g.2187.peg.966 | -
S adenosyl L methionine precorrin 1 C methyltransferase | S-Adenosyl-L-methionine + Precorrin 1 ⇌ S-Adenosyl-L-homocysteine + dihydrosirohydrochlorin | cytosol | - | g.2187.peg.966 | -
sirohydrochlorin cobaltochelatase | Co2+ + dihydrosirohydrochlorin → cobalt-precorrin 2 + 3 H+ | cytosol | 4.99.1.3 | 546268.4.peg.1115 | -